# Cardiolipin Biosynthesis CL(i-12:0/a-15:0/20:0/20:0) (SMP0544221)

Organism: Bos taurus
Category: Metabolite Pathway / Metabolic
Propagated by homology from SMP0362448

## Reactions among these elements
1. Dihydroxyacetone phosphate + NADH => Glycerol 3-phosphate + NAD; catalysed by Glycerol-3-phosphate dehydrogenase [NAD(+)], cytoplasmic (GPD1)
2. Isododecanoyl-CoA + Glycerol 3-phosphate => Coenzyme A + LysoPA(i-12:0/0:0); catalysed by Glycerol-3-phosphate acyltransferase
3. LysoPA(i-12:0/0:0) + Anteisopentadecanoyl-CoA => PA(i-12:0/a-15:0) + Coenzyme A; catalysed by 1-Acyl-sn-glycerol-3-phosphate acyltransferase epsilon
4. Cytidine triphosphate + PA(i-12:0/a-15:0) => Pyrophosphate + CDP-DG(i-12:0/a-15:0); catalysed by Phosphatidate cytidylyltransferase 2
5. CDP-DG(i-12:0/a-15:0) + Glycerol 3-phosphate => PGP(i-12:0/a-15:0) + Cytidine monophosphate; catalysed by CDP-diacylglycerol--glycerol-3-phosphate 3-phosphatidyltransferase, mitochondrial

## Proteins
Glycerol-3-phosphate dehydrogenase [NAD(+)], cytoplasmic (GPD1, Q5EA88); Glycerol-3-phosphate dehydrogenase [NAD(+)], cytoplasmic (GPD1, Q2HJE6); Phosphatidate cytidylyltransferase 2 (CDS2, A0JNC1); CDP-diacylglycerol--glycerol-3-phosphate 3-phosphatidyltransferase, mitochondrial (PGS1, Q2KJ28); Glycerol-3-phosphate acyltransferase; 1-Acyl-sn-glycerol-3-phosphate acyltransferase epsilon; Phosphatidylglycerophosphatase and protein-tyrosine phosphatase 1; Cardiolipin synthase

## Genes in the diagram
GPAM, AGPAT4, PTPMT1, CRLS1

## Metabolites
Anteisopentadecanoyl-CoA; CDP-DG(20:0/20:0); CDP-DG(i-12:0/a-15:0); Coenzyme A; Cytidine monophosphate; Cytidine triphosphate; Dihydroxyacetone phosphate; Glycerol 3-phosphate; Hydrogen Ion; Isododecanoyl-CoA; LysoPA(i-12:0/0:0); NAD; NADH; PA(i-12:0/a-15:0); PG(16:0/16:0); PGP(i-12:0/a-15:0); Phosphate; Pyrophosphate; Water

## Summary
Cardiolipin (CL) is an important component of the inner mitochondrial membrane where it constitutes about 20% of the total lipid composition. It is essential for the optimal function of numerous enzymes that are involved in mitochondrial energy metabolism (Wikipedia). Cardiolipin biosynthesis occurs mainly in the mitochondria, but there also exists an alternative synthesis route for CDP-diacylglycerol that takes place in the endoplasmic reticulum. This second route may supplement this pathway. All membrane-localized enzymes are coloured dark green in the image. First, dihydroxyacetone phosphate (or glycerone phosphate) from glycolysis is used by the cytosolic enzyme glycerol-3-phosphate dehydrogenase [NAD(+)] to synthesize sn-glycerol 3-phosphate. Second, the mitochondrial outer membrane enzyme glycerol-3-phosphate acyltransferase esterifies an acyl-group to the sn-1 position of sn-glycerol 3-phosphate to form 1-acyl-sn-glycerol 3-phosphate (lysophosphatidic acid or LPA). Third, the enzyme 1-acyl-sn-glycerol-3-phosphate acyltransferase converts LPA into phosphatidic acid (PA or 1,2-diacyl-sn-glycerol 3-phosphate) by esterifying an acyl-group to the sn-2 position of the glycerol backbone. PA is then transferred to the inner mitochondrial membrane to continue cardiolipin synthesis. Fourth, magnesium-dependent phosphatidate cytidylyltransferase catalyzes the conversion of PA into CDP-diacylglycerol. Fifth, CDP-diacylglycerol--glycerol-3-phosphate 3-phosphatidyltransferase synthesizes phosphatidylglycerophosphate (PGP). Sixth, phosphatidylglycerophosphatase and protein-tyrosine phosphatase dephosphorylates PGP to form phosphatidylglycerol (PG). Last, cardiolipin synthase catalyzes the synthesis of cardiolipin by transferring a phosphatidyl group from a second CDP-diacylglycerol to PG. It requires a divalent metal cation cofactor.

## References
PMID 16305752, PMID 16276094, PMID 19393038